Reactions with no subsystem in Lacticaseibacillus paracasei subsp. paracasei Lpp49 (part 1 of 2)
Subsystem of Lactobacillus paracasei subsp. paracasei Lpp49 (Tjmoutinho/Lactobacillus), a genome-scale metabolic model of Lacticaseibacillus paracasei subsp. paracasei Lpp49. It holds 297 reactions and 216 genes.

- H2O + N-Acyl-L-aspartate <=> L-Aspartate + Carboxylic acid in the cytosol. N-Acyl-L-aspartate amidohydrolase (EC 3.5.1.15), encoded by 1256213_._3_._peg_._1365.
- H2O + gly-asp-L <=> Glycine + L-Aspartate in the cytosol. aminopeptidase (EC 3.4.13.18), encoded by 1256213_._3_._peg_._2184 or (1256213_._3_._peg_._1027 or 1256213_._3_._peg_._1475).
- H2O + Gly-Phe <=> Glycine + L-Phenylalanine in the cytosol. Gly-Phe aminopeptidase (EC 3.4.11.2), encoded by 1256213_._3_._peg_._2184 or (1256213_._3_._peg_._1027 or 1256213_._3_._peg_._1475).
- H2O + L-alanylglycine <=> Glycine + L-Alanine in the cytosol. aminopeptidase (EC 3.4.13.18), encoded by 1256213_._3_._peg_._2184 or (1256213_._3_._peg_._1027 or 1256213_._3_._peg_._1475).
- H2O + Gly-Tyr <=> Glycine + L-Tyrosine in the cytosol. Gly-Try aminopeptidase (EC 3.4.11.2), encoded by 1256213_._3_._peg_._2184 or (1256213_._3_._peg_._1027 or 1256213_._3_._peg_._1475).
- H2O + Gly-Gln <=> Glycine + L-Glutamine in the cytosol. aminopeptidase (EC 3.4.13.18), encoded by 1256213_._3_._peg_._2184 or (1256213_._3_._peg_._1027 or 1256213_._3_._peg_._1475).
- H2O + Gly-Cys <=> Glycine + L-Cysteine in the cytosol. Gly-Cys aminopeptidase (EC 3.4.11.2), encoded by 1256213_._3_._peg_._2184 or (1256213_._3_._peg_._1027 or 1256213_._3_._peg_._1475).
- H2O + gly-glu-L <=> L-Glutamate + Glycine in the cytosol. methionyl aminopeptidase, encoded by 1256213_._3_._peg_._2184 or (1256213_._3_._peg_._1027 or 1256213_._3_._peg_._1475).
- ATP + L-Glutamate + 10-Formyltetrahydrofolate => ADP + Phosphate + H+ + 10-Formyl-THF-L-glutamate in the cytosol. 10-Formyltetrahydrofolate:L-glutamate ligase (ADP-forming) (EC 6.3.2.12, 6.3.2.17), encoded by 1256213_._3_._peg_._2757 and 1256213_._3_._peg_._2757.
- H2O + ala-L-glu-L <=> L-Glutamate + L-Alanine in the cytosol. methionyl aminopeptidase, encoded by 1256213_._3_._peg_._2184 or (1256213_._3_._peg_._1027 or 1256213_._3_._peg_._1475).
- 2-Oxoglutarate + 4-Hydroxy-L-glutamate <=> L-Glutamate + 4-Hydroxy-2-oxoglutarate in the cytosol. 4-Hydroxy-L-glutamate:2-oxoglutarate aminotransferase (EC 2.6.1.23), encoded by 1256213_._3_._peg_._1476 or 1256213_._3_._peg_._2739.
- ATP + L-Glutamate + H+ <=> ADP + L-Glutamyl 1-phosphate in the cytosol. ATP:L-glutamate 1-phosphotransferase (EC 2.7.2.13), encoded by 1256213_._3_._peg_._242.
- 41.2914 ATP + 0.00793966 NAD + 0.00793966 NADP + 0.00793966 CoA + 0.00793966 FAD + 0.00793966 Pyridoxal phosphate + 0.00793966 S-Adenosyl-L-methionine + 0.261005 L-Glutamate + 0.00793966 Heme + 0.00793966 Mn2+ + 0.409331 Glycine + 0.00793966 Zn2+ + 0.267561 L-Alanine + 0.0424026 GTP + 0.323695 L-Lysine + 0.148326 L-Aspartate + 0.00793966 GSH + 0.00793966 Sulfate + 0.193398 L-Arginine + 0.0261242 CTP + 0.261005 L-Glutamine + 0.216753 L-Serine + 0.00793966 TPP + 0.00793966 Cu2+ + 0.113498 L-Methionine + 0.0282247 UTP + 0.00793966 Ca2+ + 0.0544956 L-Tryptophan + 0.176189 L-Phenylalanine + 41.257 H+ + 0.11104 L-Tyrosine + 0.056954 L-Cysteine + 0.00793966 Tetrahydrofolate + 0.00793966 Cl- + 0.34746 L-Leucine + 0.0144584 dATP + 0.00793966 Putrescine + 0.0819482 L-Histidine + 0.161028 L-Proline + 0.148326 L-Asparagine + 0.00793966 Co2+ + 0.307716 L-Valine + 0.186842 L-Threonine + 0.00793966 Calomide + 0.00793966 10-Formyltetrahydrofolate + 0.00793966 K+ + 0.00793966 Riboflavin + 0.012416 dGTP + 0.00793966 Mg + 0.00793966 Spermidine + 0.270429 L-Isoleucine + 0.00793966 5-Methyltetrahydrofolate + 0.012416 dCTP + 0.0144584 TTP + 0.00793966 Siroheme + 0.00180606 Bactoprenyl diphosphate + 0.00793966 Fe2+ + 0.00793966 fe3 + 0.00180606 tcam + 0.00793966 ACP + 0.00793966 2-Demethylmenaquinone 8 + 0.00793966 Menaquinone 8 + 0.00858713 phosphatidylethanolamine dioctadecanoyl + 0.00858713 Phosphatidylglycerol dioctadecanoyl + 0.00793966 Ubiquinone-8 + 0.00180606 Peptidoglycan polymer (n subunits) + 0.00180606 glycerol teichoic acid (n=45), linked, unsubstituted + 0.00180606 glycerol teichoic acid (n=45), linked, D-ala substituted + 0.00180606 glycerol teichoic acid (n=45), linked, glucose substituted + 0.00858713 Diisoheptadecanoylphosphatidylethanolamine + 0.00858713 Dianteisoheptadecanoylphosphatidylethanolamine + 0.00858713 Diisoheptadecanoylphosphatidylglycerol + 0.00858713 Dianteisoheptadecanoylphosphatidylglycerol + 0.00180606 Stearoyllipoteichoic acid (n=24), linked, unsubstituted + 0.00180606 Isoheptadecanoyllipoteichoic acid (n=24), linked, unsubstituted + 0.00180606 Anteisoheptadecanoyllipoteichoic acid (n=24), linked, unsubstituted + 0.00180606 Stearoyllipoteichoic acid (n=24), linked, glucose substituted + 0.00180606 Isoheptadecanoyllipoteichoic acid (n=24), linked, glucose substituted + 0.00180606 Anteisoheptadecanoyllipoteichoic acid (n=24), linked, glucose substituted + 0.00180606 Stearoyllipoteichoic acid (n=24), linked, N-acetyl-D-glucosamine + 0.00180606 Isoheptadecanoyllipoteichoic acid (n=24), linked, N-acetyl-D-glucosamine + 0.00180606 Anteisoheptadecanoyllipoteichoic acid (n=24), linked, N-acetyl-D-glucosamine + 0.00180606 Stearoyllipoteichoic acid (n=24), linked, D-alanine substituted + 0.00180606 Isoheptadecanoyllipoteichoic acid (n=24), linked, D-alanine substituted + 0.00180606 Anteisoheptadecanoyllipoteichoic acid (n=24), linked, D-alanine substituted + 0.00858713 Stearoylcardiolipin (B. subtilis) + 0.00858713 Isoheptadecanoylcardiolipin (B. subtilis) + 0.00858713 Anteisoheptadecanoylcardiolipin (B. subtilis) + Protein biosynthesis + DNA replication + RNA transcription => 45.354 H2O + 41.257 ADP + 41.2491 Phosphate + 0.184895 PPi + 0.00793966 Dimethylbenzimidazole + 0.00793966 Cobinamide + Biomass + 0.00793966 apo-ACP + 0.00722423 Peptidoglycan polymer (n-1 subunits) in the cytosol. GramPositiveBiomass auto biomass, no gene assigned.
- Undecaprenyl-diphospho-N-acetylmuramoyl--N-acetylglucosamine-L-ala-D-glu-meso-2-6-diaminopimeloyl-D-ala-D-ala + Peptidoglycan polymer (n-1 subunits) <=> Bactoprenyl diphosphate + Peptidoglycan polymer (n subunits) in the cytosol. Peptidoglycan subunit synthesis, encoded by 1256213_._3_._peg_._2528 or 1256213_._3_._peg_._537 or 1256213_._3_._peg_._742.
- Prenol-45n teichoic acid-glucose substituted + Peptidoglycan polymer (n-1 subunits) => H+ + Undecaprenylphosphate + glycerol teichoic acid (n=45), linked, glucose substituted in the cytosol. Teichoic acid (glucose substituted) export (EC 3.6.3.40), no gene assigned.
- Prenol-45n teichoic acid-alanine substituted + Peptidoglycan polymer (n-1 subunits) => H+ + Undecaprenylphosphate + glycerol teichoic acid (n=45), linked, D-ala substituted in the cytosol. Teichoic acid (D-alanine substituted) export (EC 3.6.3.40), no gene assigned.
- Prenol-45n teichoic acid + Peptidoglycan polymer (n-1 subunits) => H+ + Undecaprenylphosphate + glycerol teichoic acid (n=45), linked, unsubstituted in the cytosol. Teichoic acid (unsubstituted) export (EC 3.6.3.40), no gene assigned.
- H2O + ala-L-Thr-L <=> L-Alanine + L-Threonine in the cytosol. methionyl aminopeptidase, encoded by 1256213_._3_._peg_._2184 or (1256213_._3_._peg_._1027 or 1256213_._3_._peg_._1475).
- H2O + Ala-Gln <=> L-Alanine + L-Glutamine in the cytosol. aminopeptidase (EC 3.4.13.18), encoded by 1256213_._3_._peg_._2184 or (1256213_._3_._peg_._1027 or 1256213_._3_._peg_._1475).
- H2O + ala-L-asp-L <=> L-Alanine + L-Aspartate in the cytosol. aminopeptidase (EC 3.4.13.18), encoded by 1256213_._3_._peg_._2184 or (1256213_._3_._peg_._1027 or 1256213_._3_._peg_._1475).
- H2O + Ala-His <=> L-Alanine + L-Histidine in the cytosol. aminopeptidase (EC 3.4.13.18), encoded by 1256213_._3_._peg_._2184 or (1256213_._3_._peg_._1027 or 1256213_._3_._peg_._1475).
- H2O + H+ + met-L-ala-L <=> L-Alanine + L-Methionine in the cytosol. methionyl aminopeptidase, encoded by 1256213_._3_._peg_._2184 or (1256213_._3_._peg_._1027 or 1256213_._3_._peg_._1475).
- H2O + Gly-Met <=> Glycine + L-Methionine in the cytosol. aminopeptidase (EC 3.4.13.18), encoded by 1256213_._3_._peg_._2184 or (1256213_._3_._peg_._1027 or 1256213_._3_._peg_._1475).
- H2O + Gly-Leu <=> Glycine + L-Leucine in the cytosol. Gly-Leu aminopeptidase (EC 3.4.11.2), encoded by 1256213_._3_._peg_._2184 or (1256213_._3_._peg_._1027 or 1256213_._3_._peg_._1475).
- H2O + Glycodeoxycholate <=> Glycine + Deoxycholate in the cytosol. Glycodeoxycholate amidohydrolase (EC 3.5.1.24), encoded by 1256213_._3_._peg_._1871.
- H2O + gly-asn-L <=> Glycine + L-Asparagine in the cytosol. methionyl aminopeptidase, encoded by 1256213_._3_._peg_._2184 or (1256213_._3_._peg_._1027 or 1256213_._3_._peg_._1475).
- H2O + Taurodeoxycholate <=> Taurine + Deoxycholate in the cytosol. Taurodeoxycholate amidohydrolase (EC 3.5.1.24), encoded by 1256213_._3_._peg_._1871.
- H2O + H+ + N(alpha)-Benzyloxycarbonyl-L-leucine <=> CO2 + L-Leucine + Phenylcarbinol in the cytosol. N(alpha)-Benzyloxycarbonyl-L-leucine urethanehydrolase (EC 3.5.1.64), encoded by 1256213_._3_._peg_._1783.
- H2O + 2 NAD + L-Histidinol <=> 2 NADH + 3 H+ + L-Histidine in the cytosol. L-Histidinol:NAD+ oxidoreductase (EC 1.1.1.23), encoded by 1256213_._3_._peg_._1580.
- ATP + L-Tyrosine + L-Cysteine + 1-deoxy-D-xylulose5-phosphate => H2O + CO2 + PPi + AMP + L-Alanine + 2 H+ + 4-Methyl-5--2-phosphoethyl-thiazole + 4-Hydroxy-benzylalcohol in the cytosol. thiazole phosphate synthesis, encoded by 1256213_._3_._peg_._2064.
- H2O + O-Acylcarnitine <=> Carboxylic acid + H+ + Carnitine in the cytosol. O-Acylcarnitine acylhydrolase (EC 3.1.1.28), encoded by 1256213_._3_._peg_._300.
- H2O + Acyl-CoA <=> CoA + Carboxylic acid + 2 H+ in the cytosol. Acyl-CoA hydrolase (EC 3.1.2.18, 3.1.2.19, 3.1.2.20), encoded by 1256213_._3_._peg_._1976.
- 24 UDP-glucose + Palmitoyllipoteichoic acid (n=24), linked, unsubstituted <=> 24 UDP + Palmitoyllipoteichoic acid (n=24), linked, glucose substituted in the cytosol. palmitoyl-lipoteichoic acid synthesis (n=24), linked, glucose substituted (EC 2.4.1.52), encoded by 1256213_._3_._peg_._315 or 1256213_._3_._peg_._316.
- ATP + CoA + fa6 => PPi + AMP + fa6coa in the cytosol. FACOAL160(ISO) (EC 6.2.1.3), encoded by 1256213_._3_._peg_._1577.
- CoA + 2 H+ + 14-methyl-pentadecanoyl-ACP <=> fa6coa + ACP in the cytosol. 14-methyl-pentadecanoyl-ACP:[acyl-carrier-protein] transferase (EC 2.3.1.0), encoded by 1256213_._3_._peg_._343.
- CoA + Myristoyl-ACP <=> Myristoyl-CoA + ACP in the cytosol. [Acyl-carrier-protein] acetyltransferase, encoded by 1256213_._3_._peg_._343.
- CoA + H+ + Octodecanoyl-ACP <=> strcoa + ACP in the cytosol. stearyl-ACP:[acyl-carrier-protein] transferase (EC 2.3.1.3), encoded by 1256213_._3_._peg_._343.
- CoA + 2 H+ + 13-methyl-tetra-decanoyl-ACP <=> fa3coa + ACP in the cytosol. 13-methyl-tetra-decanoyl-ACP:[acyl-carrier-protein] transferase (EC 2.3.1.0), encoded by 1256213_._3_._peg_._343.
- 2-Methylbutyryl-CoA + ACP <=> CoA + H+ + 2-methylbutyryl-ACP in the cytosol. 2-methylbutanoyl-CoA:[acyl-carrier-protein] transferase (EC 2.3.1.0), encoded by 1256213_._3_._peg_._343.
- Malonyl-acyl-carrierprotein- + 2-methylbutyryl-ACP => CO2 + ACP + 4-methyl-3-oxo-hexanoyl-ACP in the cytosol. 4-methyl-3-oxo-hexanoyl-ACP:malonyl-[acyl-carrier-protein] C-acyltransferase (decarboxylating) (EC 2.3.1.0), encoded by 1256213_._3_._peg_._341 and 1256213_._3_._peg_._346.
- Isobutyryl-CoA + ACP <=> CoA + H+ + isobutyryl-ACP in the cytosol. 2-methylpropionyl-CoA:[acyl-carrier-protein] transferase (EC 2.3.1.0), encoded by 1256213_._3_._peg_._343.
- Malonyl-acyl-carrierprotein- + isobutyryl-ACP => CO2 + ACP + 4-methyl-3-oxo-pentanoyl-ACP in the cytosol. 2-methylpropionyl-ACP:malonyl-[acyl-carrier-protein] C-acyltransferase (decarboxylating) (EC 2.3.1.0), encoded by 1256213_._3_._peg_._341 and 1256213_._3_._peg_._346.
- CoA + 2 H+ + 14-methyl-hexa-decanoyl-ACP <=> fa12coa + ACP in the cytosol. 14-methyl-hexa-decanoyl-ACP:[acyl-carrier-protein] transferase (EC 2.3.1.0), encoded by 1256213_._3_._peg_._343.
- Glycerol-3-phosphate + fa12coa => CoA + 1-anteisoheptadecanoyl-sn-glycerol 3-phosphate in the cytosol. anteisoheptadecanoyl-glycerol-3-phosphate O-acyltransferase (EC 2.3.1.15), no gene assigned.
- fa12coa + 1-anteisoheptadecanoyl-sn-glycerol 3-phosphate => CoA + H+ + 1,2-dianteisoheptadecanoyl-sn-glycerol 3-phosphate in the cytosol. anteisoheptadecanoyl-1-acylglycerol-3-phosphate O-acyltransferase (EC 2.3.1.51), no gene assigned.
- ATP + 1,2-Dianteisoheptadecanoyl-sn-glycerol <=> ADP + 1,2-dianteisoheptadecanoyl-sn-glycerol 3-phosphate in the cytosol. anteisoheptadecanoyl-Diacylglycerol kinase (EC 2.7.1.107), encoded by 1256213_._3_._peg_._1817.
- CTP + 1,2-dianteisoheptadecanoyl-sn-glycerol 3-phosphate <=> PPi + H+ + CDP-1,2-dianteisoheptadecanoylglycerol in the cytosol. anteisoheptadecanoyl-phosphatidate cytidylyltransferase (EC 2.7.7.41), encoded by 1256213_._3_._peg_._961.
- Glycerol-3-phosphate + CDP-1,2-dianteisoheptadecanoylglycerol <=> CMP + Dianteisoheptadecanoylphosphatidylglycerophosphate in the cytosol. anteisoheptadecanoyl-CDPdiacylglycerol:sn-glycerol-3-phosphate 3-phosphatidyltransferase (EC 2.7.8.5), encoded by 1256213_._3_._peg_._287.
- H2O + Dianteisoheptadecanoylphosphatidylglycerophosphate => Phosphate + H+ + Dianteisoheptadecanoylphosphatidylglycerol in the cytosol. anteisoheptadecanoyl-Phosphatidylglycerophosphate phosphohydrolase (EC 3.1.3.27), no gene assigned.
- 2 Dianteisoheptadecanoylphosphatidylglycerol => Glycerol + Anteisoheptadecanoylcardiolipin (B. subtilis) in the cytosol. anteisoheptadecanoyl-cardiolipin synthase, no gene assigned.
- H2O + Glycerophosphoglycerol <=> H+ + Glycerol-3-phosphate + Glycerol in the cytosol. Glycerophosphodiester phosphodiesterase (Glycerophosphoglycerol) (EC 3.1.4.46), encoded by 1256213_._3_._peg_._1358 or 1256213_._3_._peg_._545 or 1256213_._3_._peg_._738.
- Glycerol-3-phosphate + CDP-1,2-diisopentadecanoylglycerol <=> CMP + Diisopentadecanoylphosphatidylglycerophosphate in the cytosol. isopentadecanoyl-CDPdiacylglycerol:sn-glycerol-3-phosphate 3-phosphatidyltransferase (EC 2.7.8.5), encoded by 1256213_._3_._peg_._287.
- Glycerol-3-phosphate + CDP-1,2-dianteisopentadecanoylglycerol <=> CMP + Dianteisopentadecanoylphosphatidylglycerophosphate in the cytosol. anteisopentadecanoyl-CDPdiacylglycerol:sn-glycerol-3-phosphate 3-phosphatidyltransferase (EC 2.7.8.5), encoded by 1256213_._3_._peg_._287.
- Glycerol-3-phosphate + CDP-1,2-dihexadecanoylglycerol <=> CMP + Phosphatidylglycerophosphate dihexadecanoyl in the cytosol. Phosphatidylglycerol synthase (n-C16:0) (EC 2.7.8.5), encoded by 1256213_._3_._peg_._287.
- Glycerol-3-phosphate + CDP-1,2-dioctadec-11-enoylglycerol <=> CMP + Phosphatidylglycerophosphate dioctadec-11-enoyl in the cytosol. Phosphatidylglycerol synthase (n-C18:1) (EC 2.7.8.5), encoded by 1256213_._3_._peg_._287.
- Glycerol-3-phosphate + CDP-1,2-diisohexadecanoylglycerol <=> CMP + Diisohexadecanoylphosphatidylglycerophosphate in the cytosol. isohexadecanoyl-CDPdiacylglycerol:sn-glycerol-3-phosphate 3-phosphatidyltransferase (EC 2.7.8.5), encoded by 1256213_._3_._peg_._287.
- Glycerol-3-phosphate + Menaquinone 8 => Glycerone-phosphate + Menaquinol 8 in the cytosol. glycerol-3-phosphate dehydrogenase (menaquinone-8) (EC 1.1.99.5), encoded by 1256213_._3_._peg_._1780.
- Glycerol-3-phosphate + CDP-1,2-dioctadecanoylglycerol <=> CMP + Phosphatidylglycerophosphate dioctadecanoyl in the cytosol. Phosphatidylglycerol synthase (n-C18:0) (EC 2.7.8.5), encoded by 1256213_._3_._peg_._287.
- Glycerol-3-phosphate + CDP-1,2-ditetradec-7-enoylglycerol <=> CMP + Phosphatidylglycerophosphate ditetradec-7-enoyl in the cytosol. Phosphatidylglycerol synthase (n-C14:1) (EC 2.7.8.5), encoded by 1256213_._3_._peg_._287.
- Glycerol-3-phosphate + CDP-1,2-ditetradecanoylglycerol <=> CMP + Phosphatidylglycerophosphate ditetradecanoyl in the cytosol. Phosphatidylglycerol synthase (n-C14:0) (EC 2.7.8.5), encoded by 1256213_._3_._peg_._287.
- Glycerol-3-phosphate + CDP-1,2-diisoheptadecanoylglycerol <=> CMP + Diisoheptadecanoylphosphatidylglycerophosphate in the cytosol. isoheptadecanoyl-CDPdiacylglycerol:sn-glycerol-3-phosphate 3-phosphatidyltransferase (EC 2.7.8.5), encoded by 1256213_._3_._peg_._287.
- H2O + Diisoheptadecanoylphosphatidylglycerophosphate => Phosphate + H+ + Diisoheptadecanoylphosphatidylglycerol in the cytosol. isoheptadecanoyl-Phosphatidylglycerophosphate phosphohydrolase (EC 3.1.3.27), no gene assigned.
- 2 Diisoheptadecanoylphosphatidylglycerol => Glycerol + Isoheptadecanoylcardiolipin (B. subtilis) in the cytosol. isoheptadecanoyl-cardiolipin synthase, no gene assigned.
- Glycerol-3-phosphate + CDP-1,2-diisotetradecanoylglycerol <=> CMP + Diisotetradecanoylphosphatidylglycerophosphate in the cytosol. isotetradecanoyl-CDPdiacylglycerol:sn-glycerol-3-phosphate 3-phosphatidyltransferase (EC 2.7.8.5), encoded by 1256213_._3_._peg_._287.
- Glycerol-3-phosphate + CDP-1,2-didodecanoylglycerol <=> CMP + Phosphatidylglycerophosphate didodecanoyl in the cytosol. Phosphatidylglycerol synthase (n-C12:0) (EC 2.7.8.5), encoded by 1256213_._3_._peg_._287.
- Glycerol-3-phosphate + CDP-1,2-dihexadec-9-enoylglycerol <=> CMP + Phosphatidylglycerophosphate dihexadec-9-enoyl in the cytosol. Phosphatidylglycerol synthase (n-C16:1) (EC 2.7.8.5), encoded by 1256213_._3_._peg_._287.
- 2 H+ + Glycerol-3-phosphate + ocdca => H2O + 2-octadecanoyl-sn-glycerol 3-phosphate in the cytosol. Lysophospholipase L2 (2-acylglycerophosphotidate, n-C18:0) (EC 3.1.1.5), no gene assigned.
- H+ + ocdca + 2-octadecanoyl-sn-glycerol 3-phosphate => H2O + 1,2-dioctadecanoyl-sn-glycerol 3-phosphate in the cytosol. Phospholipase A1 (phosphatidate, n-C18:0) (periplasm) (EC 3.1.1.32), no gene assigned.
- CTP + 1,2-dioctadecanoyl-sn-glycerol 3-phosphate <=> PPi + H+ + CDP-1,2-dioctadecanoylglycerol in the cytosol. CDP-diacylglycerol synthetase (n-C18:0) (EC 2.7.7.41), encoded by 1256213_._3_._peg_._961.
- L-Serine + CDP-1,2-dioctadecanoylglycerol => CMP + 2 H+ + phosphatidylserine dioctadecanoyl in the cytosol. Phosphatidylserine syntase (n-C18:0) (EC 2.7.8.8), no gene assigned.
- 2 H+ + phosphatidylserine dioctadecanoyl => CO2 + phosphatidylethanolamine dioctadecanoyl in the cytosol. Phosphatidylserine decarboxylase (n-C18:0) (EC 4.1.1.65), no gene assigned.
- ATP + 1,2-Diacyl-sn-glycerol dioctadecanoyl <=> ADP + 1,2-dioctadecanoyl-sn-glycerol 3-phosphate in the cytosol. diacylglycerol kinase (n-C18:0) (EC 2.7.1.107), encoded by 1256213_._3_._peg_._1817.
- Glycerol-3-phosphate + fa11coa => CoA + 1-isoheptadecanoyl-sn-glycerol 3-phosphate in the cytosol. isoheptadecanoyl-glycerol-3-phosphate O-acyltransferase (EC 2.3.1.15), no gene assigned.
- fa11coa + 1-isoheptadecanoyl-sn-glycerol 3-phosphate => CoA + H+ + 1,2-diisoheptadecanoyl-sn-glycerol 3-phosphate in the cytosol. isoheptadecanoyl-1-acylglycerol-3-phosphate O-acyltransferase (EC 2.3.1.51), no gene assigned.
- ATP + 1,2-Diisoheptadecanoyl-sn-glycerol <=> ADP + 1,2-diisoheptadecanoyl-sn-glycerol 3-phosphate in the cytosol. isoheptadecanoyl-Diacylglycerol kinase (EC 2.7.1.107), encoded by 1256213_._3_._peg_._1817.
- CTP + 1,2-diisoheptadecanoyl-sn-glycerol 3-phosphate <=> PPi + H+ + CDP-1,2-diisoheptadecanoylglycerol in the cytosol. isoheptadecanoyl-phosphatidate cytidylyltransferase (EC 2.7.7.41), encoded by 1256213_._3_._peg_._961.
- L-Serine + CDP-1,2-diisoheptadecanoylglycerol => CMP + 2 H+ + Diisoheptadecanoylphosphatidylserine in the cytosol. isoheptadecanoyl-CDPdiacylglycerol-serine O-phosphatidyltransferase (EC 2.7.8.8), no gene assigned.
- 2 H+ + Diisoheptadecanoylphosphatidylserine => CO2 + Diisoheptadecanoylphosphatidylethanolamine in the cytosol. isoheptadecanoyl-phosphatidylserine decarboxylase (EC 4.1.1.65), no gene assigned.
- L-Serine + CDP-1,2-dianteisoheptadecanoylglycerol => CMP + 2 H+ + Dianteisoheptadecanoylphosphatidylserine in the cytosol. anteisoheptadecanoyl-CDPdiacylglycerol-serine O-phosphatidyltransferase (EC 2.7.8.8), no gene assigned.
- 2 H+ + Dianteisoheptadecanoylphosphatidylserine => CO2 + Dianteisoheptadecanoylphosphatidylethanolamine in the cytosol. anteisoheptadecanoyl-phosphatidylserine decarboxylase (EC 4.1.1.65), no gene assigned.
- CoA + 2 H+ + 12-methyl-tetra-decanoyl-ACP <=> fa4coa + ACP in the cytosol. 12-methyl-tetra-decanoyl-ACP:[acyl-carrier-protein] transferase (EC 2.3.1.0), encoded by 1256213_._3_._peg_._343.
- CoA + 2 H+ + 12-methyl-tridecanoyl-ACP <=> fa1coa + ACP in the cytosol. 12-methyl-tridecanoyl-ACP:[acyl-carrier-protein] transferase (EC 2.3.1.0), encoded by 1256213_._3_._peg_._343.
- CoA + 2 H+ + 15-methyl-hexa-decanoyl-ACP <=> fa11coa + ACP in the cytosol. 15-methyl-hexa-decanoyl-ACP:[acyl-carrier-protein] transferase (EC 2.3.1.0), encoded by 1256213_._3_._peg_._343.
- Isovaleryl-CoA + ACP <=> CoA + H+ + isovaleryl-ACP in the cytosol. 3-methylbutanoyl-CoA:[acyl-carrier-protein] transferase (EC 2.3.1.0), encoded by 1256213_._3_._peg_._343.
- Malonyl-acyl-carrierprotein- + isovaleryl-ACP => CO2 + ACP + 5-methyl-3-oxo-hexanoyl-ACP in the cytosol. 3-methylbutanoyl-ACP:malonyl-[acyl-carrier-protein] C-acyltransferase (decarboxylating) (EC 2.3.1.0), encoded by 1256213_._3_._peg_._341 and 1256213_._3_._peg_._346.
- NADPH + H+ + 5-methyl-3-oxo-hexanoyl-ACP => NADP + 5-methyl-3-hydroxy-hexanoyl-ACP in the cytosol. 5-methyl-3-oxo-hexanoyl-ACP:NADP+ oxidoreductase (EC 1.1.1.0), no gene assigned.
- 5-methyl-3-hydroxy-hexanoyl-ACP => H2O + 5-methyl-trans-hex-2-enoyl-ACP in the cytosol. 5-methyl-3-hydroxy-hexanoyl-ACP hydro-lyase (EC 4.2.1.0), no gene assigned.
- NADPH + H+ + 5-methyl-trans-hex-2-enoyl-ACP => NADP + 5-methyl-hexanoyl-ACP in the cytosol. 5-methyl-trans-hex-2-enoyl-ACP:NADP+ oxidoreductase (A-specific) (EC 1.3.1.0), no gene assigned.
- Malonyl-acyl-carrierprotein- + 5-methyl-hexanoyl-ACP => CO2 + ACP + 7-methyl-3-oxo-octanoyl-ACP in the cytosol. 5-methyl-hexanoyl-ACP:malonyl-[acyl-carrier-protein] C-acyltransferase (decarboxylating) (EC 2.3.1.0), encoded by 1256213_._3_._peg_._341 and 1256213_._3_._peg_._346.
- NADPH + H+ + 7-methyl-3-oxo-octanoyl-ACP => NADP + 7-methyl-3-hydroxy-octanoyl-ACP in the cytosol. 7-methyl-3-oxo-octanoyl-ACP:NADP+ oxidoreductase (EC 1.1.1.0), no gene assigned.
- 7-methyl-3-hydroxy-octanoyl-ACP => H2O + 7-methyl-trans-oct-2-enoyl-ACP in the cytosol. 7-methyl-3-hydroxy-octanoyl-ACP hydro-lyase (EC 4.2.1.0), no gene assigned.
- NADPH + H+ + 7-methyl-trans-oct-2-enoyl-ACP => NADP + 7-methyl-octanoyl-ACP in the cytosol. 7-methyl-trans-oct-2-enoyl-ACP:NADP+ oxidoreductase (A-specific) (EC 1.3.1.0), no gene assigned.
- Malonyl-acyl-carrierprotein- + 7-methyl-octanoyl-ACP => CO2 + ACP + 9-methyl-3-oxo-decanoyl-ACP in the cytosol. 7-methyl-octanoyl-ACP:malonyl-[acyl-carrier-protein] C-acyltransferase (decarboxylating) (EC 2.3.1.0), encoded by 1256213_._3_._peg_._341 and 1256213_._3_._peg_._346.
- NADPH + H+ + 9-methyl-3-oxo-decanoyl-ACP => NADP + 9-methyl-3-hydroxy-decanoyl-ACP in the cytosol. 9-methyl-3-oxo-decanoyl-ACP:NADP+ oxidoreductase (EC 1.1.1.0), no gene assigned.
- 9-methyl-3-hydroxy-decanoyl-ACP => H2O + 9-methyl-trans-dec-2-enoyl-ACP in the cytosol. 9-methyl-3-hydroxy-decanoyl-ACP hydro-lyase (EC 4.2.1.0), no gene assigned.
- NADPH + H+ + 9-methyl-trans-dec-2-enoyl-ACP => NADP + 9-methyl-decanoyl-ACP in the cytosol. 9-methyl-trans-dec-2-enoyl-ACP:NADP+ oxidoreductase (A-specific) (EC 1.3.1.0), no gene assigned.
- Malonyl-acyl-carrierprotein- + 9-methyl-decanoyl-ACP => CO2 + ACP + 11-methyl-3-oxo-dodecanoyl-ACP in the cytosol. 9-methyl-decanoyl-ACP:malonyl-[acyl-carrier-protein] C-acyltransferase (decarboxylating) (EC 2.3.1.0), encoded by 1256213_._3_._peg_._341 and 1256213_._3_._peg_._346.
- NADPH + H+ + 11-methyl-3-oxo-dodecanoyl-ACP => NADP + 11-methyl-3-hydroxy-dodecanoyl-ACP in the cytosol. 11-methyl-3-oxo-dodecanoyl-ACP:NADP+ oxidoreductase (EC 1.1.1.0), no gene assigned.
- 11-methyl-3-hydroxy-dodecanoyl-ACP => H2O + 11-methyl-trans-dodec-2-enoyl-ACP in the cytosol. 11-methyl-3-hydroxy-dodecanoyl-ACP hydro-lyase (EC 4.2.1.0), no gene assigned.
- NADPH + H+ + 11-methyl-trans-dodec-2-enoyl-ACP => NADP + 11-methyl-dodecanoyl-ACP in the cytosol. 11-methyl-trans-dodec-2-enoyl-ACP:NADP+ oxidoreductase (A-specific) (EC 1.3.1.0), no gene assigned.
- Malonyl-acyl-carrierprotein- + 11-methyl-dodecanoyl-ACP => CO2 + ACP + 13-methyl-3-oxo-tetra-decanoyl-ACP in the cytosol. 11-methyl-dodecanoyl-ACP:malonyl-[acyl-carrier-protein] C-acyltransferase (decarboxylating) (EC 2.3.1.0), encoded by 1256213_._3_._peg_._341 and 1256213_._3_._peg_._346.
- NADPH + H+ + 13-methyl-3-oxo-tetra-decanoyl-ACP => NADP + 13-methyl-3-hydroxy-tetra-decanoyl-ACP in the cytosol. 13-methyl-3-oxo-tetra-decanoyl-ACP:NADP+ oxidoreductase (EC 1.1.1.0), no gene assigned.
- 13-methyl-3-hydroxy-tetra-decanoyl-ACP => H2O + 13-methyl-trans-tetra-dec-2-enoyl-ACP in the cytosol. 13-methyl-3-hydroxy-tetra-decanoyl-ACP hydro-lyase (EC 4.2.1.0), no gene assigned.
- NADPH + H+ + 13-methyl-trans-tetra-dec-2-enoyl-ACP => NADP + 13-methyl-tetra-decanoyl-ACP in the cytosol. 13-methyl-trans-tetra-dec-2-enoyl-ACP:NADP+ oxidoreductase (A-specific) (EC 1.3.1.0), no gene assigned.
- Malonyl-acyl-carrierprotein- + 13-methyl-tetra-decanoyl-ACP => CO2 + ACP + 15-methyl-3-oxo-hexa-decanoyl-ACP in the cytosol. 13-methyl-tetra-decanoyl-ACP:malonyl-[acyl-carrier-protein] C-acyltransferase (decarboxylating) (EC 2.3.1.0), encoded by 1256213_._3_._peg_._341 and 1256213_._3_._peg_._346.
- NADPH + H+ + 15-methyl-3-oxo-hexa-decanoyl-ACP => NADP + 15-methyl-3-hydroxy-hexa-decanoyl-ACP in the cytosol. 15-methyl-3-oxo-hexa-decanoyl-ACP:NADP+ oxidoreductase (EC 1.1.1.0), no gene assigned.
- 15-methyl-3-hydroxy-hexa-decanoyl-ACP => H2O + 15-methyl-trans-hexa-dec-2-enoyl-ACP in the cytosol. 15-methyl-3-hydroxy-hexa-decanoyl-ACP hydro-lyase (EC 4.2.1.0), no gene assigned.
- NADPH + H+ + 15-methyl-trans-hexa-dec-2-enoyl-ACP => NADP + 15-methyl-hexa-decanoyl-ACP in the cytosol. 15-methyl-trans-hexa-dec-2-enoyl-ACP:NADP+ oxidoreductase (A-specific) (EC 1.3.1.0), no gene assigned.
- NADPH + H+ + 4-methyl-3-oxo-hexanoyl-ACP => NADP + 4-methyl-3-hydroxy-hexanoyl-ACP in the cytosol. 4-methyl-3-oxo-hexanoyl-ACP:NADP+ oxidoreductase (EC 1.1.1.0), no gene assigned.
- 4-methyl-3-hydroxy-hexanoyl-ACP => H2O + 4-methyl-trans-hex-2-enoyl-ACP in the cytosol. 4-methyl-3-hydroxy-hexanoyl-ACP hydro-lyase (EC 4.2.1.0), no gene assigned.
- NADPH + H+ + 4-methyl-trans-hex-2-enoyl-ACP => NADP + 4-methyl-hexanoyl-ACP in the cytosol. 4-methyl-trans-hex-2-enoyl-ACP:NADP+ oxidoreductase (A-specific) (EC 1.3.1.0), no gene assigned.
- Malonyl-acyl-carrierprotein- + 4-methyl-hexanoyl-ACP => CO2 + ACP + 6-methyl-3-oxo-octanoyl-ACP in the cytosol. 4-methyl-hexanoyl-ACP:malonyl-[acyl-carrier-protein] C-acyltransferase (decarboxylating) (EC 2.3.1.0), encoded by 1256213_._3_._peg_._341 and 1256213_._3_._peg_._346.
- NADPH + H+ + 6-methyl-3-oxo-octanoyl-ACP => NADP + 6-methyl-3-hydroxy-octanoyl-ACP in the cytosol. 6-methyl-3-oxo-octanoyl-ACP:NADP+ oxidoreductase (EC 1.1.1.0), no gene assigned.
- 6-methyl-3-hydroxy-octanoyl-ACP => H2O + 6-methyl-trans-oct-2-enoyl-ACP in the cytosol. 6-methyl-3-hydroxy-octanoyl-ACP hydro-lyase (EC 4.2.1.0), no gene assigned.
- NADPH + H+ + 6-methyl-trans-oct-2-enoyl-ACP => NADP + 6-methyl-octanoyl-ACP in the cytosol. 6-methyl-trans-oct-2-enoyl-ACP:NADP+ oxidoreductase (A-specific) (EC 1.3.1.0), no gene assigned.
- Malonyl-acyl-carrierprotein- + 6-methyl-octanoyl-ACP => CO2 + ACP + 8-methyl-3-oxo-decanoyl-ACP in the cytosol. 6-methyl-octanoyl-ACP:malonyl-[acyl-carrier-protein] C-acyltransferase (decarboxylating) (EC 2.3.1.0), encoded by 1256213_._3_._peg_._341 and 1256213_._3_._peg_._346.
- NADPH + H+ + 8-methyl-3-oxo-decanoyl-ACP => NADP + 8-methyl-3-hydroxy-decanoyl-ACP in the cytosol. 8-methyl-3-oxo-decanoyl-ACP:NADP+ oxidoreductase (EC 1.1.1.0), no gene assigned.
- 8-methyl-3-hydroxy-decanoyl-ACP => H2O + 8-methyl-trans-dec-2-enoyl-ACP in the cytosol. 8-methyl-3-hydroxy-decanoyl-ACP hydro-lyase (EC 4.2.1.0), no gene assigned.
- NADPH + H+ + 8-methyl-trans-dec-2-enoyl-ACP => NADP + 8-methyl-decanoyl-ACP in the cytosol. 8-methyl-trans-dec-2-enoyl-ACP:NADP+ oxidoreductase (A-specific) (EC 1.3.1.0), no gene assigned.
- Malonyl-acyl-carrierprotein- + 8-methyl-decanoyl-ACP => CO2 + ACP + 10-methyl-3-oxo-dodecanoyl-ACP in the cytosol. 8-methyl-decanoyl-ACP:malonyl-[acyl-carrier-protein] C-acyltransferase (decarboxylating) (EC 2.3.1.0), encoded by 1256213_._3_._peg_._341 and 1256213_._3_._peg_._346.
- NADPH + H+ + 10-methyl-3-oxo-dodecanoyl-ACP => NADP + 10-methyl-3-hydroxy-dodecanoyl-ACP in the cytosol. 10-methyl-3-oxo-dodecanoyl-ACP:NADP+ oxidoreductase (EC 1.1.1.0), no gene assigned.
- 10-methyl-3-hydroxy-dodecanoyl-ACP => H2O + 10-methyl-trans-dodec-2-enoyl-ACP in the cytosol. 10-methyl-3-hydroxy-dodecanoyl-ACP hydro-lyase (EC 4.2.1.0), no gene assigned.
- NADPH + H+ + 10-methyl-trans-dodec-2-enoyl-ACP => NADP + 10-methyl-dodecanoyl-ACP in the cytosol. 10-methyl-trans-dodec-2-enoyl-ACP:NADP+ oxidoreductase (A-specific) (EC 1.3.1.0), no gene assigned.
- Malonyl-acyl-carrierprotein- + 10-methyl-dodecanoyl-ACP => CO2 + ACP + 12-methyl-3-oxo-tetra-decanoyl-ACP in the cytosol. 10-methyl-dodecanoyl-ACP:malonyl-[acyl-carrier-protein] C-acyltransferase (decarboxylating) (EC 2.3.1.0), encoded by 1256213_._3_._peg_._341 and 1256213_._3_._peg_._346.
- NADPH + H+ + 12-methyl-3-oxo-tetra-decanoyl-ACP => NADP + 12-methyl-3-hydroxy-tetra-decanoyl-ACP in the cytosol. 12-methyl-3-oxo-tetra-decanoyl-ACP:NADP+ oxidoreductase (EC 1.1.1.0), no gene assigned.
- 12-methyl-3-hydroxy-tetra-decanoyl-ACP => H2O + 12-methyl-trans-tetra-dec-2-enoyl-ACP in the cytosol. 12-methyl-3-hydroxy-tetra-decanoyl-ACP hydro-lyase (EC 4.2.1.0), no gene assigned.
- NADPH + H+ + 12-methyl-trans-tetra-dec-2-enoyl-ACP => NADP + 12-methyl-tetra-decanoyl-ACP in the cytosol. 12-methyl-trans-tetra-dec-2-enoyl-ACP:NADP+ oxidoreductase (A-specific) (EC 1.3.1.0), no gene assigned.
- Malonyl-acyl-carrierprotein- + 12-methyl-tetra-decanoyl-ACP => CO2 + ACP + 14-methyl-3-oxo-hexa-decanoyl-ACP in the cytosol. 12-methyl-tetra-decanoyl-ACP:malonyl-[acyl-carrier-protein] C-acyltransferase (decarboxylating) (EC 2.3.1.0), encoded by 1256213_._3_._peg_._341 and 1256213_._3_._peg_._346.
- NADPH + H+ + 14-methyl-3-oxo-hexa-decanoyl-ACP => NADP + 14-methyl-3-hydroxy-hexa-decanoyl-ACP in the cytosol. 14-methyl-3-oxo-hexa-decanoyl-ACP:NADP+ oxidoreductase (EC 1.1.1.0), no gene assigned.
- 14-methyl-3-hydroxy-hexa-decanoyl-ACP => H2O + 14-methyl-trans-hexa-dec-2-enoyl-ACP in the cytosol. 14-methyl-3-hydroxy-hexa-decanoyl-ACP hydro-lyase (EC 4.2.1.0), no gene assigned.
- NADPH + H+ + 14-methyl-trans-hexa-dec-2-enoyl-ACP => NADP + 14-methyl-hexa-decanoyl-ACP in the cytosol. 14-methyl-trans-hexa-dec-2-enoyl-ACP:NADP+ oxidoreductase (A-specific) (EC 1.3.1.0), no gene assigned.
- => DNA replication in the cytosol. DNA replication, encoded by (1256213_._3_._peg_._161 or 1256213_._3_._peg_._163) and (1256213_._3_._peg_._514 or 1256213_._3_._peg_._621) and 1256213_._3_._peg_._1008 and 1256213_._3_._peg_._1605 and 1256213_._3_._peg_._1606 and 1256213_._3_._peg_._1613 and 1256213_._3_._peg_._1635 and 1256213_._3_._peg_._165 and 1256213_._3_._peg_._166 and 1256213_._3_._peg_._1698 and 1256213_._3_._peg_._1699 and 1256213_._3_._peg_._170 and 1256213_._3_._peg_._1706 and 1256213_._3_._peg_._171 and 1256213_._3_._peg_._1738 and 1256213_._3_._peg_._2447 and 1256213_._3_._peg_._853 and 1256213_._3_._peg_._860 and 1256213_._3_._peg_._988.
- ATP + Guanidinoethyl methyl phosphate <=> ADP + H+ + N'-Phosphoguanidinoethyl methyl phosphate in the cytosol. ATP:guanidinoethyyl-methyl-phosphate phosphotransferase (EC 2.7.3.7), encoded by 1256213_._3_._peg_._2534.
- ATP + H+ + ribose-5-phosphate <=> ADP + Ribose 1,5-bisphosphate in the cytosol. ATP:D-ribose-5-phosphate 1-phosphotransferase (EC 2.7.1.18), encoded by 1256213_._3_._peg_._2800.
- 24 UDP-glucose + Isopentadecanoyllipoteichoic acid (n=24), linked, unsubstituted <=> 24 UDP + Isopentadecanoyllipoteichoic acid (n=24), linked, glucose substituted in the cytosol. isopentadecanoyl-lipoteichoic acid synthesis (n=24), linked, glucose substituted (EC 2.4.1.52), encoded by 1256213_._3_._peg_._315 or 1256213_._3_._peg_._316.
- CMP-N-acetylneuraminate + GT1a <=> CMP + H+ + GQ1 in the cytosol. rxn03463 (EC 2.4.99.8), encoded by 1256213_._3_._peg_._1018.
- Neu5Ac + GT1b <=> H2O + GQ1 in the cytosol. Acylneuraminyl hydrolase (EC 3.2.1.18), encoded by 1256213_._3_._peg_._2051 or 1256213_._3_._peg_._672.
- H2O + LACT <=> D-Glucose + Galactose in the cytosol. Lactose galactohydrolase (EC 3.2.1.108, 3.2.1.23), encoded by 1256213_._3_._peg_._2825 or 1256213_._3_._peg_._1482 or 1256213_._3_._peg_._2826 or 1256213_._3_._peg_._1482.
- H2O + Maltopentaose <=> D-Glucose + Maltotetraose in the cytosol. Maltodextrin glucosidase (maltopentaose), encoded by 1256213_._3_._peg_._1688 or 1256213_._3_._peg_._230.
- 2 H+ + 2 Glucose-1-phosphate <=> D-Glucose + D-glucose-1,6-biphosphate in the cytosol. D-Glucose-1-phosphate:D-glucose-1-phosphate 6-phosphotransferase (EC 2.7.1.41), encoded by 1256213_._3_._peg_._2162 or 1256213_._3_._peg_._2163.
- H2O + Maltohexaose <=> D-Glucose + Maltopentaose in the cytosol. Maltodextrin glucosidase (maltohexaose), encoded by 1256213_._3_._peg_._1688 or 1256213_._3_._peg_._230.
- H2O + Maltotetraose <=> D-Glucose + Amylotriose in the cytosol. Maltodextrin glucosidase (maltotetraose), encoded by 1256213_._3_._peg_._1688 or 1256213_._3_._peg_._230.
- D-Glucose <=> D-Fructose in the cytosol. D-glucose aldose-ketose-isomerase (EC 5.3.1.5), encoded by 1256213_._3_._peg_._1859.
- H2O + Maltoheptaose <=> D-Glucose + Maltohexaose in the cytosol. Maltodextrin glucosidase (maltoheptaose), encoded by 1256213_._3_._peg_._1688 or 1256213_._3_._peg_._230.
- H2O + alpha-Methyl-D-glucoside <=> D-Glucose + Methanol in the cytosol. beta-glucosidase (methyl-alpha-D-glucoside) (EC 3.2.1.21), encoded by 1256213_._3_._peg_._2051 or 1256213_._3_._peg_._672.
- H2O + beta-Methylglucoside <=> D-Glucose + Methanol in the cytosol. beta-glucosidase (EC 3.2.1.21), encoded by 1256213_._3_._peg_._2051 or 1256213_._3_._peg_._672.
- H2O + GA1 <=> Galactose + GA2 in the cytosol. Gal-beta1->3GalNAc-beta1->4Gal-beta1->4Glc-beta1->1'Cer galactohydrolase (EC 3.2.1.23), encoded by 1256213_._3_._peg_._1482.